azospira_genomic (mishakula-group/community_sampling): streptomycin biosynthesis
Organism: an organism or community that the file does not name
6 reactions and 2 genes.
The model file names no subsystems; reactions are grouped by the subsystem or pathway that their identifiers have in BiGG, VMH, KEGG or MetaCyc, so a group may be only a fragment of its pathway.

- Glucose-1-phosphate0 [oryzae_c] + CTP0 [oryzae_c] + 0.01 oryzae_G1PCTYT_oryzae_c upper bound [fraction_reaction] ⇌ PPi0 [oryzae_c] + CDP-glucose0 [oryzae_c] + 0.01 oryzae_G1PCTYT_oryzae_c lower bound [fraction_reaction]. CTP:alpha-D-glucose-1-phosphate cytidylyltransferase (EC 2.7.7.33), encoded by NC_016616_1_70273_69512 [oryzae_NC_016616_1_70273_69512].
- Glucose-1-phosphate0 [oryzae_c] + 0.01 oryzae_PGMT_oryzae_c upper bound [fraction_reaction] ⇌ D-glucose-6-phosphate0 [oryzae_c] + 0.01 oryzae_PGMT_oryzae_c lower bound [fraction_reaction]. alpha-D-Glucose 1-phosphate 1,6-phosphomutase (EC 5.4.2.2, 2.7.5.1), encoded by oryzae_NC_016616_1_3582786_3584171.
- Ribose 1-phosphate0 [oryzae_c] + 0.01 oryzae_rxn00778_oryzae_c0_oryzae_c upper bound [fraction_reaction] ⇌ ribose-5-phosphate0 [oryzae_c] + 0.01 oryzae_rxn00778_oryzae_c0_oryzae_c lower bound [fraction_reaction]. D-Ribose 1,5-phosphomutase (EC 5.4.2.2, 2.7.5.1), encoded by oryzae_NC_016616_1_3582786_3584171.
- alpha-D-Hexose 1-phosphate0 [oryzae_c] + 0.01 oryzae_rxn02379_oryzae_c0_oryzae_c upper bound [fraction_reaction] ⇌ alpha-D-Hexose 6-phosphate0 [oryzae_c] + 0.01 oryzae_rxn02379_oryzae_c0_oryzae_c lower bound [fraction_reaction]. alpha-D-Hexose 1-phosphate 1,6-phosphomutase (EC 5.4.2.2, 2.7.5.1), encoded by oryzae_NC_016616_1_3582786_3584171.
- Glucose-1-phosphate0 [oryzae_c] + 0.01 oryzae_rxn12204_oryzae_c0_oryzae_c upper bound [fraction_reaction] ⇌ beta-D-Glucose 6-phosphate0 [oryzae_c] + 0.01 oryzae_rxn12204_oryzae_c0_oryzae_c lower bound [fraction_reaction]. alpha-D-glucose 1,6-phosphomutase (EC 5.4.2.2, 2.7.5.1), encoded by oryzae_NC_016616_1_3582786_3584171.
- Ribose 1-phosphate0 [oryzae_c] + 0.01 oryzae_rxn15115_oryzae_c0_oryzae_c upper bound [fraction_reaction] ⇌ alpha-D-Ribose 5-phosphate0 [oryzae_c] + 0.01 oryzae_rxn15115_oryzae_c0_oryzae_c lower bound [fraction_reaction]. D-Ribose 1,5-phosphomutase (EC 5.4.2.2, 2.7.5.1), encoded by oryzae_NC_016616_1_3582786_3584171.